# Metabolic pathways - Mycobacterium avium subsp. paratuberculosis K-10 (part 3 of 9)
KEGG pathway mpa01100
Organism: Mycobacterium avium subsp. paratuberculosis K-10 (Prokaryotes > Bacteria > Actinomycetota > Mycobacterium)
Derived from the reference map by orthology, which does not show that the pathway is active here.

Heme biosynthesis, bacteria, glutamyl-tRNA => coproporphyrin III => heme (module M00926, complete in this genome)
Step 4: Porphobilinogen <=> Hydroxymethylbilane. 4 Porphobilinogen + H2O <=> Hydroxymethylbilane + 4 Ammonia (R00084, EC 2.5.1.61). Catalysed by hydroxymethylbilane synthase: hemC (MAP_4003).
Step 5: Hydroxymethylbilane <=> Uroporphyrinogen III. Hydroxymethylbilane <=> Uroporphyrinogen III + H2O (R03165, EC 4.2.1.75). Catalysed by uroporphyrinogen-III synthase: MAP_3706c; uroporphyrinogen III methyltransferase / synthase: cysG (MAP_4004).
Step 6: Uroporphyrinogen III <=> Coproporphyrinogen III. Uroporphyrinogen III <=> Coproporphyrinogen III + 4 CO2 (R03197, EC 4.1.1.37). Catalysed by uroporphyrinogen decarboxylase: hemE (MAP_2799c).
Step 7: Coproporphyrinogen III <=> Coproporphyrin III. Coproporphyrinogen III + 3 Oxygen <=> Coproporphyrin III + 3 Hydrogen peroxide (R04178, EC 1.3.3.15). Catalysed by protoporphyrinogen/coproporphyrinogen III oxidase: hemY' (MAP_2798c).
Step 8: Coproporphyrin III <=> Fe-coproporphyrin III. Fe-coproporphyrin III + 2 H+ <=> Coproporphyrin III + Fe2+ (R11329, EC 4.99.1.9). Catalysed by protoporphyrin/coproporphyrin ferrochelatase: hemZ (MAP_1211).
Step 9: Fe-coproporphyrin III <=> Heme. Fe-coproporphyrin III + 2 Hydrogen peroxide <=> Heme + 2 CO2 + 4 H2O (R11522, EC 1.3.98.5). Catalysed by hydrogen peroxide-dependent heme synthase: MAP_2797c.

Deoxyribonucleotide biosynthesis, ADP/GDP/CDP/UDP => dATP/dGTP/dCTP/dUTP (module M00053, complete in this genome)
Step 1: ADP <=> dADP. dADP + Thioredoxin disulfide + H2O <=> Thioredoxin + ADP (R02017, EC 1.17.4.1). Catalysed by ribonucleoside-diphosphate reductase alpha chain: nrdE (MAP_3100c); ribonucleoside-diphosphate reductase beta chain: nrdG (MAP_3095c), nrdB (MAP_3672).
Step 2: dADP <=> dATP. ATP + dADP <=> ADP + dATP (R01137, EC 2.7.4.6). Catalysed by nucleoside-diphosphate kinase: ndkA (MAP_2268c).
Step 3: New starting compound: GDP <=> dGDP. dGDP + Thioredoxin disulfide + H2O <=> GDP + Thioredoxin (R02019, EC 1.17.4.1). Catalysed by ribonucleoside-diphosphate reductase alpha chain: nrdE; ribonucleoside-diphosphate reductase beta chain: nrdG, nrdB.
Step 4: dGDP <=> dGTP. ATP + dGDP <=> ADP + dGTP (R01857, EC 2.7.4.6). Catalysed by nucleoside-diphosphate kinase: ndkA.
Step 5: New starting compound: CDP <=> dCDP. dCDP + Thioredoxin disulfide + H2O <=> Thioredoxin + CDP (R02024, EC 1.17.4.1). Catalysed by ribonucleoside-diphosphate reductase alpha chain: nrdE; ribonucleoside-diphosphate reductase beta chain: nrdG, nrdB.
Step 6: dCDP <=> dCTP. ATP + dCDP <=> ADP + dCTP (R02326, EC 2.7.4.6). Catalysed by nucleoside-diphosphate kinase: ndkA.
Step 7: New starting compound: UDP <=> dUDP. dUDP + Thioredoxin disulfide + H2O <=> Thioredoxin + UDP (R02018, EC 1.17.4.1). Catalysed by ribonucleoside-diphosphate reductase alpha chain: nrdE; ribonucleoside-diphosphate reductase beta chain: nrdG, nrdB.
Step 8: dUDP <=> dUTP. ATP + dUDP <=> ADP + dUTP (R02331, EC 2.7.4.6). Catalysed by nucleoside-diphosphate kinase: ndkA.

Siroheme biosynthesis, glutamyl-tRNA => siroheme (module M00846, complete in this genome)
Step 1: L-Glutamyl-tRNA(Glu) <=> (S)-4-Amino-5-oxopentanoate. Reaction R04109 (hemA), as in step 1 of module M00926.
Step 2: (S)-4-Amino-5-oxopentanoate <=> 5-Aminolevulinate. Reaction R02272 (hemL), as in step 2 of module M00926.
Step 3: 5-Aminolevulinate <=> Porphobilinogen. Reaction R00036 (hemB), as in step 3 of module M00926.
Step 4: Porphobilinogen <=> Hydroxymethylbilane. Reaction R00084 (hemC), as in step 4 of module M00926.
Step 5: Hydroxymethylbilane <=> Uroporphyrinogen III. Reaction R03165 (MAP_3706c, cysG), as in step 5 of module M00926.
Step 6: Uroporphyrinogen III <=> Precorrin 2. 2 S-Adenosyl-L-methionine + Uroporphyrinogen III <=> 2 S-Adenosyl-L-homocysteine + Precorrin 2 (R03194, EC 2.1.1.107). Catalysed by uroporphyrin-III C-methyltransferase / precorrin-2 dehydrogenase / sirohydrochlorin ferrochelatase: cysG2 (MAP_2916c); uroporphyrinogen III methyltransferase / synthase: cysG.
Step 7: Precorrin 2 <=> Sirohydrochlorin. Precorrin 2 + NAD+ <=> Sirohydrochlorin + NADH + H+ (R03947, EC 1.3.1.76). Catalysed by uroporphyrin-III C-methyltransferase / precorrin-2 dehydrogenase / sirohydrochlorin ferrochelatase: cysG2.
Step 8: Sirohydrochlorin <=> Siroheme. Siroheme + 2 H+ <=> Fe2+ + Sirohydrochlorin (R02864, EC 4.99.1.4). Catalysed by uroporphyrin-III C-methyltransferase / precorrin-2 dehydrogenase / sirohydrochlorin ferrochelatase: cysG2.

Methylcitrate cycle (module M00982, complete in this genome)
Step 1: Oxaloacetate + Propanoyl-CoA <=> 2-Methylcitrate. 2-Methylcitrate + CoA <=> Propanoyl-CoA + Oxaloacetate + H2O (R00931, EC 2.3.3.5). Catalysed by 2-methylcitrate synthase: gltA1.
Step 2: 2-Methylcitrate <=> 2-Methyl-trans-aconitate. Reaction R11263. No gene is listed for this step.
Step 3: 2-Methyl-trans-aconitate <=> (Z)-But-2-ene-1,2,3-tricarboxylate. Reaction R11264. No gene is listed for this step.
* Alternative to steps 2-3: 2-Methylcitrate <=> (Z)-But-2-ene-1,2,3-tricarboxylate. 2-Methylcitrate <=> (Z)-But-2-ene-1,2,3-tricarboxylate + H2O (R04424, EC 4.2.1.79). Catalysed by 2-methylcitrate dehydratase: MAP_0297c.
Step 4: (Z)-But-2-ene-1,2,3-tricarboxylate <=> (2S,3R)-3-Hydroxybutane-1,2,3-tricarboxylate. (2S,3R)-3-Hydroxybutane-1,2,3-tricarboxylate <=> (Z)-But-2-ene-1,2,3-tricarboxylate + H2O (R04425, EC 4.2.1.99). Catalysed by aconitate hydratase A / 2-methylisocitrate dehydratase: acn.
Step 5: (2S,3R)-3-Hydroxybutane-1,2,3-tricarboxylate <=> Succinate. (2S,3R)-3-Hydroxybutane-1,2,3-tricarboxylate <=> Pyruvate + Succinate (R00409, EC 4.1.3.30). Catalysed by isocitrate/methylisocitrate lyase: aceAb (MAP_1643), aceA (MAP_3961); methylisocitrate lyase: MAP_0296c.
Step 6: Succinate <=> Fumarate. Reaction R02164 (sdhA, MAP_3698c, sdhB, MAP_3697c, sdhC, sdhD), as in step 8 of module M00009.
Step 7: Fumarate <=> (S)-Malate. Reaction R01082 (fum), as in step 9 of module M00009.
Step 8: (S)-Malate <=> Oxaloacetate. Reaction R00342 (mdh), as in step 10 of module M00009. Alternatively: Reaction R00361 (MAP_2921c), as in step 10 of module M00009.

Trans-cinnamate degradation, trans-cinnamate => acetyl-CoA (module M00545, complete in this genome)
Step 1: trans-Cinnamate <=> cis-3-(3-Carboxyethenyl)-3,5-cyclohexadiene-1,2-diol. trans-Cinnamate + Oxygen + NADH + H+ <=> cis-3-(3-Carboxyethenyl)-3,5-cyclohexadiene-1,2-diol + NAD+ (R06783, EC 1.14.12.19). Catalysed by 3-phenylpropionate/trans-cinnamate dioxygenase ferredoxin reductase component: MAP_1579c.
Step 2: cis-3-(3-Carboxyethenyl)-3,5-cyclohexadiene-1,2-diol <=> trans-2,3-Dihydroxycinnamate. Reaction R06785. No gene is listed for this step.
Step 3: From the substrate of step 1: trans-Cinnamate <=> trans-3-Hydroxycinnamate. Reaction R06781. No gene is listed for this step.
Step 4: trans-3-Hydroxycinnamate <=> trans-2,3-Dihydroxycinnamate. trans-3-Hydroxycinnamate + Oxygen + NADH + H+ <=> trans-2,3-Dihydroxycinnamate + H2O + NAD+ (R06787, EC 1.14.13.127). Catalysed by 3-(3-hydroxy-phenyl)propionate hydroxylase: MAP_0694.
Step 5: trans-2,3-Dihydroxycinnamate <=> 2-Hydroxy-6-ketononatrienedioate. trans-2,3-Dihydroxycinnamate + Oxygen <=> 2-Hydroxy-6-ketononatrienedioate (R06788, EC 1.13.11.16). Catalysed by 2,3-dihydroxyphenylpropionate 1,2-dioxygenase: mhpB (MAP_0695).
Step 6: 2-Hydroxy-6-ketononatrienedioate <=> 2-Hydroxy-2,4-pentadienoate. 2-Hydroxy-6-ketononatrienedioate + H2O <=> 2-Hydroxy-2,4-pentadienoate + Fumarate (R06789, EC 3.7.1.14). Catalysed by 2-hydroxy-6-oxonona-2,4-dienedioate hydrolase: MAP_0693, MAP_0740c.
Step 7: 2-Hydroxy-2,4-pentadienoate <=> 4-Hydroxy-2-oxopentanoate. 2-Hydroxy-2,4-pentadienoate + H2O <=> 4-Hydroxy-2-oxopentanoate (R02601, EC 4.2.1.80). Catalysed by 2-keto-4-pentenoate hydratase: MAP_0531.
Step 8: 4-Hydroxy-2-oxopentanoate <=> Acetaldehyde. Acetaldehyde + Pyruvate <=> 4-Hydroxy-2-oxopentanoate (R00750, EC 4.1.3.39). Catalysed by 4-hydroxy 2-oxovalerate aldolase: MAP_0533.
Step 9: Acetaldehyde <=> Acetyl-CoA. Acetaldehyde + CoA + NAD+ <=> Acetyl-CoA + NADH + H+ (R00228, EC 1.2.1.10). Catalysed by acetaldehyde dehydrogenase: MAP_0532.

Pyrimidine deoxyribonucleotide biosynthesis, UDP => dTTP (module M00938, complete in this genome)
Step 1: UDP <=> dUDP. Reaction R02018 (nrdE, nrdG, nrdB), as in step 7 of module M00053.
Step 2: dUDP <=> dUTP. Reaction R02331 (ndkA), as in step 8 of module M00053.
Step 3: dUTP <=> dUMP. dUTP + H2O <=> dUMP + Diphosphate (R02100, EC 3.6.1.23). Catalysed by dUTP diphosphatase: dut (MAP_2814c).
Step 4: dUMP <=> dTMP. dUMP + 5,10-Methylenetetrahydrofolate <=> Dihydrofolate + dTMP (R02101, EC 2.1.1.45). Catalysed by thymidylate synthase: thyA (MAP_2869c). Alternatively: 5,10-Methylenetetrahydrofolate + dUMP + NADPH + H+ <=> Tetrahydrofolate + dTMP + NADP+ (R06613, EC 2.1.1.148). Catalysed by thymidylate synthase (FAD): MAP_2865c.
Step 5: dTMP <=> dTDP. ATP + dTMP <=> ADP + dTDP (R02094, EC 2.7.4.9). Catalysed by dTMP kinase: tmk (MAP_3361c).
Step 6: dTDP <=> dTTP. ATP + dTDP <=> ADP + dTTP (R02093, EC 2.7.4.6). Catalysed by nucleoside-diphosphate kinase: ndkA.

UDP-MurNAc biosynthesis, Fru-6P => UDP-MurNAc (module M00995, complete in this genome)
Step 1: D-Fructose 6-phosphate <=> D-Glucosamine 6-phosphate. L-Glutamine + D-Fructose 6-phosphate <=> L-Glutamate + D-Glucosamine 6-phosphate (R00768, EC 2.6.1.16). Catalysed by glutamine---fructose-6-phosphate transaminase (isomerizing): glmS (MAP_4253).
Step 2: D-Glucosamine 6-phosphate <=> alpha-D-Glucosamine 1-phosphate. alpha-D-Glucosamine 1-phosphate <=> D-Glucosamine 6-phosphate (R02060, EC 5.4.2.10). Catalysed by phosphoglucosamine mutase: mrsA (MAP_4247).
Step 3: alpha-D-Glucosamine 1-phosphate <=> N-Acetyl-alpha-D-glucosamine 1-phosphate. Acetyl-CoA + alpha-D-Glucosamine 1-phosphate <=> CoA + N-Acetyl-alpha-D-glucosamine 1-phosphate (R05332, EC 2.3.1.157). Catalysed by bifunctional UDP-N-acetylglucosamine pyrophosphorylase / glucosamine-1-phosphate N-acetyltransferase: glmU (MAP_0984c).
Step 4: N-Acetyl-alpha-D-glucosamine 1-phosphate <=> UDP-N-acetyl-alpha-D-glucosamine. UTP + N-Acetyl-alpha-D-glucosamine 1-phosphate <=> Diphosphate + UDP-N-acetyl-alpha-D-glucosamine (R00416, EC 2.7.7.23). Catalysed by bifunctional UDP-N-acetylglucosamine pyrophosphorylase / glucosamine-1-phosphate N-acetyltransferase: glmU.
Step 5: UDP-N-acetyl-alpha-D-glucosamine <=> UDP-N-acetyl-3-(1-carboxyvinyl)-D-glucosamine. Phosphoenolpyruvate + UDP-N-acetyl-alpha-D-glucosamine <=> UDP-N-acetyl-3-(1-carboxyvinyl)-D-glucosamine + Orthophosphate (R00660, EC 2.5.1.7). Catalysed by UDP-N-acetylglucosamine 1-carboxyvinyltransferase: murA (MAP_2447c).
Step 6: UDP-N-acetyl-3-(1-carboxyvinyl)-D-glucosamine <=> UDP-N-acetylmuramate. UDP-N-acetylmuramate + NAD+ <=> UDP-N-acetyl-3-(1-carboxyvinyl)-D-glucosamine + NADH + H+ (R03191, EC 1.3.1.98). Catalysed by UDP-N-acetylmuramate dehydrogenase: murB (MAP_3975). Alternatively: UDP-N-acetylmuramate + NADP+ <=> UDP-N-acetyl-3-(1-carboxyvinyl)-D-glucosamine + NADPH + H+ (R03192, EC 1.3.1.98). Catalysed by UDP-N-acetylmuramate dehydrogenase: murB.

Glyoxylate cycle (module M00012, complete in this genome)
Step 1: Acetyl-CoA + Oxaloacetate <=> Citrate. Reaction R00351 (gltA1, citA, gltA2), as in step 1 of module M00009.
Step 2: Citrate <=> cis-Aconitate. Reaction R01325 (acn), as in step 2 of module M00009.
Step 3: cis-Aconitate <=> Isocitrate. Reaction R01900 (acn), as in step 2 of module M00009.
Step 4: Isocitrate <=> Glyoxylate. Isocitrate <=> Succinate + Glyoxylate (R00479, EC 4.1.3.1). Catalysed by isocitrate/methylisocitrate lyase: aceAb, aceA.
Step 5: Acetyl-CoA + Glyoxylate <=> (S)-Malate. (S)-Malate + CoA <=> Acetyl-CoA + H2O + Glyoxylate (R00472, EC 2.3.3.9). Catalysed by malate synthase: glcB (MAP_1549c).
Step 6: (S)-Malate <=> Oxaloacetate. Reaction R00342 (mdh), as in step 10 of module M00009.

Lycopene biosynthesis, geranylgeranyl-PP => lycopene (module M00097, complete in this genome)
Step 1: Geranylgeranyl diphosphate <=> Prephytoene diphosphate. 2 Geranylgeranyl diphosphate <=> Diphosphate + Prephytoene diphosphate (R02065, EC 2.5.1.32). Catalysed by 15-cis-phytoene synthase: MAP_3071.
Step 2: Prephytoene diphosphate <=> 15-cis-Phytoene. Prephytoene diphosphate <=> Diphosphate + 15-cis-Phytoene (R04218, EC 2.5.1.32). Catalysed by 15-cis-phytoene synthase: MAP_3071.
Step 3: 15-cis-Phytoene <=> 15,9'-dicis-Phytofluene. Reaction R09653. No gene is listed for this step.
Step 4: 15,9'-dicis-Phytofluene <=> 9,15,9'-tricis-zeta-Carotene. Reaction R09654. No gene is listed for this step.
Step 5: 9,15,9'-tricis-zeta-Carotene <=> 9,9'-dicis-zeta-Carotene. Reaction R09655. No gene is listed for this step.
Step 6: 9,9'-dicis-zeta-Carotene <=> 7,9,9'-tricis-Neurosporene. Reaction R09656. No gene is listed for this step.
Step 7: 7,9,9'-tricis-Neurosporene <=> 7,9,7',9'-tetracis-Lycopene. Reaction R09658. No gene is listed for this step.
Step 8: 7,9,7',9'-tetracis-Lycopene <=> Lycopene. Reaction R07512. No gene is listed for this step.
Step 9: From the product of step 2: 15-cis-Phytoene <=> all-trans-Phytofluene. 15-cis-Phytoene + Acceptor <=> all-trans-Phytofluene + Reduced acceptor (R09692, EC 1.3.99.28, 1.3.99.29, 1.3.99.31). Catalysed by phytoene desaturase: MAP_3070.
Step 10: all-trans-Phytofluene <=> all-trans-zeta-Carotene. all-trans-Phytofluene + Acceptor <=> all-trans-zeta-Carotene + Reduced acceptor (R04787, EC 1.3.99.28, 1.3.99.29, 1.3.99.31). Catalysed by phytoene desaturase: MAP_3070.
Step 11: all-trans-zeta-Carotene <=> all-trans-Neurosporene. all-trans-zeta-Carotene + Reduced acceptor + Oxygen <=> all-trans-Neurosporene + 2 H2O + Acceptor (R04798, EC 1.3.99.26, 1.3.99.28, 1.3.99.31). Catalysed by phytoene desaturase: MAP_3070.
Step 12: all-trans-Neurosporene <=> Lycopene. all-trans-Neurosporene + Reduced acceptor + Oxygen <=> Lycopene + Acceptor + 2 H2O (R04800, EC 1.3.99.26, 1.3.99.31). Catalysed by phytoene desaturase: MAP_3070.

Ornithine-ammonia cycle (module M00978, complete in this genome)
Step 1: Ammonia <=> L-Glutamine. ATP + L-Glutamate + Ammonia <=> ADP + Orthophosphate + L-Glutamine (R00253, EC 6.3.1.2). Catalysed by glutamine synthetase: glnA3 (MAP_1599), glnA1 (MAP_1962), glnA2 (MAP_1966c), glnA4 (MAP_2931c).
Step 2: L-Glutamine <=> Carbamoyl phosphate. 2 ATP + L-Glutamine + HCO3- + H2O <=> 2 ADP + Orthophosphate + L-Glutamate + Carbamoyl phosphate (R00575, EC 6.3.5.5). Catalysed by carbamoyl-phosphate synthase large subunit: carB (MAP_1119); carbamoyl-phosphate synthase small subunit: carA (MAP_1118).
Step 3: Carbamoyl phosphate <=> L-Citrulline. Carbamoyl phosphate + L-Ornithine <=> Orthophosphate + L-Citrulline (R01398, EC 2.1.3.3). Catalysed by ornithine carbamoyltransferase: argF (MAP_1365).
Step 4: L-Citrulline <=> N-(L-Arginino)succinate. ATP + L-Citrulline + L-Aspartate <=> AMP + Diphosphate + N-(L-Arginino)succinate (R01954, EC 6.3.4.5). Catalysed by argininosuccinate synthase: argG (MAP_1367).
Step 5: N-(L-Arginino)succinate <=> L-Arginine. N-(L-Arginino)succinate <=> Fumarate + L-Arginine (R01086, EC 4.3.2.1). Catalysed by argininosuccinate lyase: argH (MAP_1368).
Step 6: L-Arginine <=> CO2 + Ammonia. L-Arginine + 2 H2O <=> L-Ornithine + CO2 + 2 Ammonia (R13308, EC 3.5.3.27). Catalysed by arginine dihydrolase: MAP_2095c.

Mycolic acid biosynthesis, meromycolic acid + alpha-carboxyacyl-CoA + trehalose => TMM => TDM/mAGP/GMM (module M00887, complete in this genome)
Step 1: Very-long-chain acyl-CoA <=> Very-long-chain alpha-carboxyacyl-CoA. ATP + Very-long-chain acyl-CoA + HCO3- <=> ADP + Orthophosphate + Very-long-chain alpha-carboxyacyl-CoA (R13256, EC 6.4.1.-). Catalysed by acetyl-CoA/propionyl-CoA/long-chain acyl-CoA carboxylase, biotin carboxylase, biotin carboxyl carrier protein: accA3; long-chain acyl-CoA carboxylase carboxyl transferase subunit: accD4 (MAP_0221); propionyl-CoA/long-chain acyl-CoA carboxylase carboxyl transferase subunit: accD5 (MAP_3399); acyl-CoA carboxylase epsilon subunit: MAP_3400.
Step 2: New starting compound: Meromycolic acid <=> Meromycoloyl-[acp Pks13]. ATP + Meromycolic acid + Acyl-carrier protein <=> AMP + Diphosphate + Meromycoloyl-[acp Pks13] (R13274, EC 6.2.1.-). Catalysed by fatty acyl-AMP ligase FadD32: fadD32 (MAP_0219).
Step 3: Meromycoloyl-[acp Pks13] + Very-long-chain alpha-carboxyacyl-CoA + alpha,alpha-Trehalose <=> Trehalose mycolic-beta-ketoester. Meromycoloyl-[acp] + Very-long-chain alpha-carboxyacyl-CoA + alpha,alpha-Trehalose <=> Trehalose mycolic-beta-ketoester + CoA + CO2 + Acyl-carrier protein (R13275). Catalysed by polyketide synthase 13: pks13 (MAP_0220).
Step 4: Trehalose mycolic-beta-ketoester <=> Trehalose monomycolate. Trehalose monomycolate + NADP+ <=> Trehalose mycolic-beta-ketoester + NADPH + H+ (R13276). Catalysed by mycolic acid reductase: MAP_2318.
Step 5: Trehalose monomycolate <=> Trehalose dimycolate. 2 Trehalose monomycolate <=> alpha,alpha-Trehalose + Trehalose dimycolate (R13277, EC 2.3.1.122). Catalysed by diacylglycerol O-acyltransferase / trehalose O-mycolyltransferase / mycolyltransferase Ag85: fbpA (MAP_0216), fbpB (MAP_1609c), fbpC2 (MAP_3531c).
Step 6: From the product of step 4: Trehalose monomycolate <=> mAGP. Trehalose monomycolate + AGP <=> alpha,alpha-Trehalose + mAGP (R13278, EC 2.3.1.-). Catalysed by diacylglycerol O-acyltransferase / trehalose O-mycolyltransferase / mycolyltransferase Ag85: fbpA, fbpB, fbpC2.
Step 7: From the product of step 4: Trehalose monomycolate + D-Glucose <=> Glucose monomycolate. Trehalose monomycolate + D-Glucose <=> alpha,alpha-Trehalose + Glucose monomycolate (R13280, EC 2.3.1.-). Catalysed by diacylglycerol O-acyltransferase / trehalose O-mycolyltransferase / mycolyltransferase Ag85: fbpA, fbpB, fbpC2.

Ornithine biosynthesis, glutamate => ornithine (module M00028, complete in this genome)
Step 1: L-Glutamate <=> N-Acetyl-L-glutamate. Acetyl-CoA + L-Glutamate <=> CoA + N-Acetyl-L-glutamate (R00259, EC 2.3.1.1). Catalysed by amino-acid N-acetyltransferase: MAP_2858; glutamate N-acetyltransferase / amino-acid N-acetyltransferase: argJ (MAP_1362); N-acetylglutamate synthase: MAP_3917c.
Step 2: N-Acetyl-L-glutamate <=> N-Acetyl-L-glutamate 5-phosphate. ATP + N-Acetyl-L-glutamate <=> ADP + N-Acetyl-L-glutamate 5-phosphate (R02649, EC 2.7.2.8). Catalysed by acetylglutamate kinase: argB (MAP_1363).
Step 3: N-Acetyl-L-glutamate 5-phosphate <=> N-Acetyl-L-glutamate 5-semialdehyde. N-Acetyl-L-glutamate 5-semialdehyde + Orthophosphate + NADP+ <=> N-Acetyl-L-glutamate 5-phosphate + NADPH + H+ (R03443, EC 1.2.1.38). Catalysed by N-acetyl-gamma-glutamyl-phosphate reductase: argC (MAP_1361).
Step 4: N-Acetyl-L-glutamate 5-semialdehyde <=> N-Acetylornithine. N-Acetylornithine + 2-Oxoglutarate <=> N-Acetyl-L-glutamate 5-semialdehyde + L-Glutamate (R02283, EC 2.6.1.11). Catalysed by acetylornithine/N-succinyldiaminopimelate aminotransferase: argD.
Step 5: N-Acetylornithine <=> L-Ornithine. N-Acetylornithine + L-Glutamate <=> L-Ornithine + N-Acetyl-L-glutamate (R02282, EC 2.3.1.35). Catalysed by glutamate N-acetyltransferase / amino-acid N-acetyltransferase: argJ.

Guanine ribonucleotide biosynthesis, IMP => GDP,GTP (module M00050, complete in this genome)
Step 1: IMP <=> Xanthosine 5'-phosphate. IMP + NAD+ + H2O <=> Xanthosine 5'-phosphate + NADH + H+ (R01130, EC 1.1.1.205). Catalysed by IMP dehydrogenase: guaB2 (MAP_4278), guaB3 (MAP_4279).
Step 2: Xanthosine 5'-phosphate <=> GMP. ATP + Xanthosine 5'-phosphate + Ammonia <=> AMP + Diphosphate + GMP (R01230, EC 6.3.5.2). Catalysed by GMP synthase (glutamine-hydrolysing): guaA (MAP_3489c). Alternatively: ATP + Xanthosine 5'-phosphate + L-Glutamine + H2O <=> AMP + Diphosphate + GMP + L-Glutamate (R01231, EC 6.3.5.2). Catalysed by GMP synthase (glutamine-hydrolysing): guaA.
Step 3: GMP <=> GDP. ATP + GMP <=> ADP + GDP (R00332, EC 2.7.4.8). Catalysed by guanylate kinase: gmk (MAP_1123).
Step 4: GDP <=> GTP. ATP + GDP <=> ADP + GTP (R00330, EC 2.7.4.6). Catalysed by nucleoside-diphosphate kinase: ndkA.

Pyrimidine ribonucleotide biosynthesis, UMP => UDP/UTP,CDP/CTP (module M00052, complete in this genome)
Step 1: UMP <=> UDP. ATP + UMP <=> ADP + UDP (R00158, EC 2.7.4.22). Catalysed by uridylate kinase: pyrH (MAP_2946c).
Step 2: UDP <=> UTP. ATP + UDP <=> ADP + UTP (R00156, EC 2.7.4.6). Catalysed by nucleoside-diphosphate kinase: ndkA.
Step 3: UTP <=> CTP. ATP + UTP + Ammonia <=> ADP + Orthophosphate + CTP (R00571, EC 6.3.4.2). Catalysed by CTP synthase: pyrG (MAP_1406). Alternatively: ATP + UTP + L-Glutamine + H2O <=> ADP + Orthophosphate + CTP + L-Glutamate (R00573, EC 6.3.4.2). Catalysed by CTP synthase: pyrG.
Step 4: CTP <=> CDP. ATP + CDP <=> ADP + CTP (R00570, EC 2.7.4.6). Catalysed by nucleoside-diphosphate kinase: ndkA.

NAD biosynthesis, aspartate => quinolinate => NAD (module M00115, complete in this genome)
Step 1: L-Aspartate <=> Iminoaspartate. L-Aspartate + Oxygen <=> Iminoaspartate + Hydrogen peroxide (R00481, EC 1.4.3.16). Catalysed by L-aspartate oxidase: nadB (MAP_1290).
Step 2: Iminoaspartate <=> Quinolinate. Quinolinate + 2 H2O + Orthophosphate <=> Iminoaspartate + Glycerone phosphate (R04292, EC 2.5.1.72). Catalysed by quinolinate synthase: nadA (MAP_1289).
Step 3: Quinolinate <=> Nicotinate D-ribonucleotide. Nicotinate D-ribonucleotide + Diphosphate + CO2 <=> Quinolinate + 5-Phospho-alpha-D-ribose 1-diphosphate (R03348, EC 2.4.2.19). Catalysed by nicotinate-nucleotide pyrophosphorylase (carboxylating): nadC (MAP_1291).
Step 4: Nicotinate D-ribonucleotide <=> Deamino-NAD+. ATP + Nicotinate D-ribonucleotide <=> Diphosphate + Deamino-NAD+ (R03005, EC 2.7.7.18). Catalysed by nicotinate-nucleotide adenylyltransferase: MAP_2244c.
Step 5: Deamino-NAD+ <=> NAD+. ATP + Deamino-NAD+ + L-Glutamine + H2O <=> AMP + Diphosphate + NAD+ + L-Glutamate (R00257, EC 6.3.5.1). Catalysed by NAD+ synthase (glutamine-hydrolysing): MAP_2258c.

Pantothenate biosynthesis, valine/L-aspartate => pantothenate (module M00119, complete in this genome)
Step 1: L-Valine <=> 3-Methyl-2-oxobutanoic acid. Reaction R01214 (ilvE), as in step 5 of module M00019.
Step 2: 3-Methyl-2-oxobutanoic acid <=> 2-Dehydropantoate. 5,10-Methylenetetrahydrofolate + 3-Methyl-2-oxobutanoic acid + H2O <=> Tetrahydrofolate + 2-Dehydropantoate (R01226, EC 2.1.2.11). Catalysed by 3-methyl-2-oxobutanoate hydroxymethyltransferase: panB (MAP_1970).
Step 3: 2-Dehydropantoate <=> (R)-Pantoate. (R)-Pantoate + NADP+ <=> 2-Dehydropantoate + NADPH + H+ (R02472, EC 1.1.1.169). Catalysed by 2-dehydropantoate 2-reductase: MAP_1062c, MAP_4016c.
Step 4: New starting compound: L-Aspartate <=> beta-Alanine. L-Aspartate <=> beta-Alanine + CO2 (R00489, EC 4.1.1.11, 4.1.1.15). Catalysed by aspartate 1-decarboxylase: panD (MAP_0457); glutamate decarboxylase: gadB (MAP_4257).
Step 5: (R)-Pantoate + beta-Alanine <=> Pantothenate. ATP + (R)-Pantoate + beta-Alanine <=> AMP + Diphosphate + Pantothenate (R02473, EC 6.3.2.1). Catalysed by pantoate--beta-alanine ligase: panC (MAP_0456).

Coenzyme A biosynthesis, pantothenate => CoA (module M00120, complete in this genome)
Step 1: Pantothenate <=> D-4'-Phosphopantothenate. ATP + Pantothenate <=> ADP + D-4'-Phosphopantothenate (R03018, EC 2.7.1.33). Catalysed by type I pantothenate kinase: coaA (MAP_2700); type III pantothenate kinase: MAP_0458.
Step 2: D-4'-Phosphopantothenate <=> (R)-4'-Phosphopantothenoyl-L-cysteine. CTP + D-4'-Phosphopantothenate + L-Cysteine <=> CMP + Diphosphate + (R)-4'-Phosphopantothenoyl-L-cysteine (R04231, EC 6.3.2.5). Catalysed by phosphopantothenoylcysteine decarboxylase / phosphopantothenate---cysteine ligase: dfp (MAP_1125).
Step 3: (R)-4'-Phosphopantothenoyl-L-cysteine <=> Pantetheine 4'-phosphate. (R)-4'-Phosphopantothenoyl-L-cysteine <=> Pantetheine 4'-phosphate + CO2 (R03269, EC 4.1.1.36). Catalysed by phosphopantothenoylcysteine decarboxylase / phosphopantothenate---cysteine ligase: dfp.
Step 4: Pantetheine 4'-phosphate <=> Dephospho-CoA. ATP + Pantetheine 4'-phosphate <=> Diphosphate + Dephospho-CoA (R03035, EC 2.7.7.3). Catalysed by pantetheine-phosphate adenylyltransferase: kdtB (MAP_3002c).
Step 5: Dephospho-CoA <=> CoA. ATP + Dephospho-CoA <=> ADP + CoA (R00130, EC 2.7.1.24). Catalysed by dephospho-CoA kinase: MAP_1326.

Biotin biosynthesis, pimeloyl-ACP/CoA => biotin (module M00123, complete in this genome)
Step 1: Pimeloyl-[acyl-carrier protein] <=> 8-Amino-7-oxononanoate. Pimeloyl-[acyl-carrier protein] + L-Alanine <=> 8-Amino-7-oxononanoate + Acyl-carrier protein + CO2 (R10124, EC 2.3.1.47). Catalysed by 8-amino-7-oxononanoate synthase: bioF (MAP_1275).
Step 2: New starting compound: Pimeloyl-CoA <=> 8-Amino-7-oxononanoate. Pimeloyl-CoA + L-Alanine <=> 8-Amino-7-oxononanoate + CoA + CO2 (R03210, EC 2.3.1.47). Catalysed by 8-amino-7-oxononanoate synthase: bioF.
Step 3: 8-Amino-7-oxononanoate <=> 7,8-Diaminononanoate. S-Adenosyl-L-methionine + 8-Amino-7-oxononanoate <=> S-Adenosyl-4-methylthio-2-oxobutanoate + 7,8-Diaminononanoate (R03231, EC 2.6.1.62). Catalysed by adenosylmethionine---8-amino-7-oxononanoate aminotransferase: bioA (MAP_1274).
Step 4: 7,8-Diaminononanoate <=> Dethiobiotin. ATP + 7,8-Diaminononanoate + CO2 <=> ADP + Orthophosphate + Dethiobiotin (R03182, EC 6.3.3.3). Catalysed by dethiobiotin synthetase: bioD (MAP_1276).
Step 5: Dethiobiotin <=> Biotin. Dethiobiotin + Sulfur donor + 2 S-Adenosyl-L-methionine + 2 e- + 2 H+ <=> Biotin + 2 L-Methionine + 2 5'-Deoxyadenosine (R01078, EC 2.8.1.6). Catalysed by biotin synthase: bioB (MAP_1283).

Assimilatory sulfate reduction, sulfate => H2S (module M00176, complete in this genome)
Step 1: Sulfate <=> Adenylyl sulfate. ATP + Sulfate <=> Diphosphate + Adenylyl sulfate (R00529, EC 2.7.7.4). Catalysed by bifunctional enzyme CysN/CysC: cysN (MAP_2484c); sulfate adenylyltransferase subunit 2: cysD (MAP_2485c); sulfate adenylyltransferase: MAP_2598c.
Step 2: Adenylyl sulfate <=> 3'-Phosphoadenylyl sulfate. ATP + Adenylyl sulfate <=> ADP + 3'-Phosphoadenylyl sulfate (R00509, EC 2.7.1.25). Catalysed by adenylylsulfate kinase: MAP_2599c; bifunctional enzyme CysN/CysC: cysN.
Step 3: 3'-Phosphoadenylyl sulfate <=> Sulfite. Thioredoxin + 3'-Phosphoadenylyl sulfate <=> Thioredoxin disulfide + Sulfite + Adenosine 3',5'-bisphosphate (R02021, EC 1.8.4.8). Catalysed by phosphoadenosine phosphosulfate reductase: cysH (MAP_2036), cysH (MAP_2209).
Step 4: Sulfite <=> Hydrogen sulfide. Hydrogen sulfide + 3 NADP+ + 3 H2O <=> Sulfite + 3 NADPH + 3 H+ (R00858, EC 1.8.1.2). Catalysed by sulfite reductase (NADPH) flavoprotein alpha-component: fdhF (MAP_2104). Alternatively: Hydrogen sulfide + 6 Oxidized ferredoxin + 3 H2O <=> Sulfite + 6 Reduced ferredoxin + 6 H+ (R00859, EC 1.8.7.1). Catalysed by sulfite reductase (ferredoxin): nirA (MAP_2035), nirA (MAP_2208).

Fatty acid biosynthesis, initiation (module M00082, complete in this genome)
Step 1: Acetyl-CoA <=> Malonyl-CoA. Reaction R00742 (MAP_3322c, accA3, accD6), as in step 1 of module M00886.
Step 2: Malonyl-CoA <=> Malonyl-[acyl-carrier protein]. Reaction R01626 (fabD, fabD2, fas), as in step 2 of module M00886.
Step 3: From the substrate of step 1: Acetyl-CoA <=> Acetyl-[acyl-carrier protein]. Acetyl-CoA + Acyl-carrier protein <=> CoA + Acetyl-[acyl-carrier protein] (R01624, EC 2.3.1.-). Catalysed by fatty acid synthase, bacteria type: fas.
Step 4: Acetyl-[acyl-carrier protein] + Malonyl-[acyl-carrier protein] <=> Acetoacetyl-[acp]. Reaction R04355 (fas), as in step 1 of module M00083.
* Alternative to steps 3-4: Acetyl-CoA + Malonyl-[acyl-carrier protein] <=> Acetoacetyl-[acp]. Acetyl-CoA + Malonyl-[acyl-carrier protein] <=> Acetoacetyl-[acp] + CoA + CO2 (R10707, EC 2.3.1.180). Catalysed by 3-oxoacyl-[acyl-carrier-protein] synthase III: MAP_4210.

Ergothioneine biosynthesis, bacteria, histidine => ergothioneine (module M01062, complete in this genome)
Step 1: L-Glutamate + L-Cysteine <=> gamma-L-Glutamyl-L-cysteine. ATP + L-Glutamate + L-Cysteine <=> ADP + Orthophosphate + gamma-L-Glutamyl-L-cysteine (R00894, EC 6.3.2.2). Catalysed by glutamate---cysteine ligase: gshA (MAP_0306c); glutamate---cysteine ligase / carboxylate-amine ligase: MAP_0101, MAP_3922.
Step 2: New starting compound: L-Histidine <=> Hercynine. L-Histidine + 3 S-Adenosyl-L-methionine + H+ <=> Hercynine + 3 S-Adenosyl-L-homocysteine (R01169, EC 2.1.1.44). Catalysed by L-histidine Nalpha-methyltransferase: MAP_0303c.
Step 3: gamma-L-Glutamyl-L-cysteine + Hercynine <=> gamma-L-Glutamyl-S-(hercyn-2-yl)-L-cysteine S-oxide. Hercynine + gamma-L-Glutamyl-L-cysteine + Oxygen <=> gamma-L-Glutamyl-S-(hercyn-2-yl)-L-cysteine S-oxide + H2O (R11013, EC 1.14.99.50). Catalysed by gamma-glutamyl hercynylcysteine S-oxide synthase: MAP_0305c.
Step 4: gamma-L-Glutamyl-S-(hercyn-2-yl)-L-cysteine S-oxide <=> S-(Hercyn-2-yl)-L-cysteine S-oxide. gamma-L-Glutamyl-S-(hercyn-2-yl)-L-cysteine S-oxide + H2O <=> S-(Hercyn-2-yl)-L-cysteine S-oxide + L-Glutamate (R11021, EC 3.5.1.118). Catalysed by gamma-glutamyl hercynylcysteine S-oxide hydrolase: MAP_0304c.
